Pathway: Vitamin B6 metabolism - Burkholderia pseudomallei MSHR305
KEGG pathway bpse00750
Organism: Burkholderia pseudomallei MSHR305 (Prokaryotes > Bacteria > Betaproteobacteria > Burkholderia)
The steps and any description are KEGG's general ones. This genome's genes are matched to them by orthology.
Class: Metabolism > Metabolism of cofactors and vitamins

[Pyridoxal phosphate biosynthesis, erythrose-4P => pyridoxal-P (module M00124, partly present)]
1) D-Erythrose 4-phosphate <=> 4-Phospho-D-erythronate. Reaction R01825. No gene is listed for this step.
2) 4-Phospho-D-erythronate <=> 2-Oxo-3-hydroxy-4-phosphobutanoate. Reaction R04210. No gene is listed for this step.
3) 2-Oxo-3-hydroxy-4-phosphobutanoate <=> O-Phospho-4-hydroxy-L-threonine. O-Phospho-4-hydroxy-L-threonine + 2-Oxoglutarate <=> 2-Oxo-3-hydroxy-4-phosphobutanoate + L-Glutamate (R05085, EC 2.6.1.52). Catalysed by phosphoserine aminotransferase: serC (BDL_2917), serC (BDL_3325).
4) O-Phospho-4-hydroxy-L-threonine => 2-Amino-3-oxo-4-phosphonooxybutyrate. O-Phospho-4-hydroxy-L-threonine + NAD+ <=> 2-Amino-3-oxo-4-phosphonooxybutyrate + NADH + H+ (R05681, EC 1.1.1.262). Catalysed by 4-hydroxythreonine-4-phosphate dehydrogenase: pdxA (BDL_1344).
5) 2-Amino-3-oxo-4-phosphonooxybutyrate => 3-Amino-2-oxopropyl phosphate. 2-Amino-3-oxo-4-phosphonooxybutyrate <=> 3-Amino-2-oxopropyl phosphate + CO2 (R07406, EC 1.1.1.262). Catalysed by 4-hydroxythreonine-4-phosphate dehydrogenase: pdxA.
6) 3-Amino-2-oxopropyl phosphate => Pyridoxine phosphate. 3-Amino-2-oxopropyl phosphate + 1-Deoxy-D-xylulose 5-phosphate <=> Pyridoxine phosphate + Orthophosphate + 2 H2O (R05838, EC 2.6.99.2). Catalysed by pyridoxine 5-phosphate synthase: pdxJ (BDL_3015).
7) Pyridoxine phosphate => Pyridoxal phosphate. Pyridoxine phosphate + Oxygen <=> Hydrogen peroxide + Pyridoxal phosphate (R00278, EC 1.4.3.5). Catalysed by pyridoxamine 5'-phosphate oxidase: pdxH (BDL_1172).

[Further reactions]
- O-Phospho-4-hydroxy-L-threonine => 4-Hydroxy-L-threonine. O-Phospho-4-hydroxy-L-threonine + H2O <=> 4-Hydroxy-L-threonine + Orthophosphate (R05086, EC 4.2.3.1). Catalysed by threonine synthase: thrC (BDL_26).
- Pyridoxal => Pyridoxal phosphate. ATP + Pyridoxal <=> ADP + Pyridoxal phosphate (R00174, EC 2.7.1.35). Catalysed by pyridoxine kinase: BDL_3087.
- Pyridoxal phosphate => Pyridoxal. Pyridoxal phosphate + H2O <=> Pyridoxal + Orthophosphate (R00173, EC 3.1.3.74). Catalysed by sugar-phosphatase / pyridoxal phosphatase: yigL (BDL_2060).
- Pyridoxine <=> Pyridoxal. Pyridoxine + Oxygen <=> Pyridoxal + Hydrogen peroxide (R01711, EC 1.4.3.5). Catalysed by pyridoxamine 5'-phosphate oxidase: pdxH.
- Pyridoxine => Pyridoxine phosphate. ATP + Pyridoxine <=> ADP + Pyridoxine phosphate (R01909, EC 2.7.1.35). Catalysed by pyridoxine kinase: BDL_3087.
- Pyridoxine phosphate => Pyridoxine. Pyridoxine + Orthophosphate <=> Pyridoxine phosphate + H2O (R01911, EC 3.1.3.74). Catalysed by sugar-phosphatase / pyridoxal phosphatase: yigL.
- Pyridoxamine phosphate => Pyridoxal phosphate. Pyridoxamine phosphate + H2O + Oxygen <=> Pyridoxal phosphate + Ammonia + Hydrogen peroxide (R00277, EC 1.4.3.5). Catalysed by pyridoxamine 5'-phosphate oxidase: pdxH.
- Pyridoxamine <=> Pyridoxal. Pyridoxamine + H2O + Oxygen <=> Pyridoxal + Ammonia + Hydrogen peroxide (R01710, EC 1.4.3.5). Catalysed by pyridoxamine 5'-phosphate oxidase: pdxH.
- Pyridoxamine => Pyridoxamine phosphate. ATP + Pyridoxamine <=> ADP + Pyridoxamine phosphate (R02493, EC 2.7.1.35). Catalysed by pyridoxine kinase: BDL_3087.
